AGORA2 Moraxella catarrhalis RH4: Vitamin B12 metabolism
Organism: Moraxella catarrhalis RH4
12 reactions and 6 genes.
Reactions are grouped by the subsystem they have in other AGORA2 strains.

1. Cobinamide adenyltransferase, EC 2.5.1.17
   ATP + Cobinamide + H+ ⇌ Adenosyl cobinamide + triphosphate(5-)  (cytoplasm)
   Genes: g.3162.peg.393

2. Adenosyl cobinamide kinase, EC 2.7.1.156
   Adenosyl cobinamide + ATP → Adenosyl cobinamide phosphate + ADP + H+  (cytoplasm)

3. Adenosyl cobinamide phosphate guanyltransferase, EC 2.7.1.156
   Adenosyl cobinamide phosphate + GTP + H+ → Adenosine-GDP-cobinamide + Diphosphate  (cytoplasm)

4. Adenosylcobalamin 5-phosphate synthase, EC 3.1.3.73
   Adenosine-GDP-cobinamide + N1-(alpha-D-ribosyl)-5,6-dimethylbenzimidazole → Adenosylcobalamin + GMP + H+  (cytoplasm)

5. Oxygen Independent coproporphyrinogen-III oxidase, EC 1.3.99.22
   2 S-Adenosyl-L-methionine + Coproporphyrinogen III → 2 CO2 + 2 5-Deoxyadenosine + 2 L-methionine + Protoporphyrinogen IX  (cytoplasm)
   Genes: g.3162.peg.682

6. cob(II)yrinic acid a,c-diamide reductase, EC 1.16.8.1
   2 Cob(II)yrinate a,c diamide + NADH → 2 Cob(I)yrinate a,c diamide + H+ + NAD+  (cytoplasm)
   Genes: 749219.3.peg.1239

7. cob(I)yrinic acid a,c-diamide adenosyltransferase, EC 2.5.1.17
   ATP + Cob(I)yrinate a,c diamide + H+ → Adenosyl cobyrinate diamide + triphosphate(5-)  (cytoplasm)
   Genes: 749219.3.1239_31.peg

8. alpha-ribazole 5-phosphate phosphatase, EC 3.1.3.-
   N1-(5-Phospho-alpha-D-ribosyl)-5,6-dimethylbenzimidazole + H2O → phosphate + N1-(alpha-D-ribosyl)-5,6-dimethylbenzimidazole  (cytoplasm)

9. S adenosyl L methionine uroporphyrinogen III C methyltransferase
   S-Adenosyl-L-methionine + Uroporphyrinogen III ⇌ S-Adenosyl-L-homocysteine + H+ + Precorrin 1  (cytoplasm)
   Genes: g.3162.peg.242

10. S adenosyl L methionine precorrin 1 C methyltransferase
   S-Adenosyl-L-methionine + Precorrin 1 ⇌ S-Adenosyl-L-homocysteine + dihydrosirohydrochlorin  (cytoplasm)
   Genes: g.3162.peg.242

11. sirohydrochlorin dehydrogenase (NAD), EC 1.3.1.76, 2.1.1.107
   dihydrosirohydrochlorin + NAD+ → H+ + NADH + sirohydrochlorin  (cytoplasm)
   Genes: 749219.3.1125_1.peg or 749219.3.1125_1.peg

12. sirohydrochlorin ferrochelatase, EC 2.1.1.107, 1.3.1.76, 4.99.1.4
   Fe2+ + sirohydrochlorin → 3 H+ + Siroheme  (cytoplasm)
   Genes: g.3162.peg.242